A KEGG organism pathway
Organism: Corynebacterium glutamicum ATCC 13032 (Bielefeld) (Prokaryotes > Bacteria > Actinomycetota > Corynebacterium)
Genes are placed on KEGG's reference pathway by orthology. The organism may not use every step.

Reaction sequence 1:
1) Benzoate => (1R,6S)-1,6-Dihydroxycyclohexa-2,4-diene-1-carboxylate. Benzoate + NADH + H+ + Oxygen <=> (1R,6S)-1,6-Dihydroxycyclohexa-2,4-diene-1-carboxylate + NAD+ (R05621, EC 1.14.12.10). Catalysed by benzoate/toluate 1,2-dioxygenase subunit alpha: benA (cg2637); benzoate/toluate 1,2-dioxygenase subunit beta: benB (cg2638); benzoate/toluate 1,2-dioxygenase reductase component: benC (cg2639).
2) (1R,6S)-1,6-Dihydroxycyclohexa-2,4-diene-1-carboxylate => Catechol. (1R,6S)-1,6-Dihydroxycyclohexa-2,4-diene-1-carboxylate + NAD+ <=> Catechol + NADH + CO2 + H+ (R00813, EC 1.3.1.25). Catalysed by dihydroxycyclohexadiene carboxylate dehydrogenase: benD (cg2640).
3) New starting compound: Toluate => cis-1,2-Dihydroxy-4-methylcyclohexa-3,5-diene-1-carboxylate. Toluate + Oxygen + NADH + H+ <=> cis-1,2-Dihydroxy-4-methylcyclohexa-3,5-diene-1-carboxylate + NAD+ (R05290, EC 1.14.12.-). Catalysed by benzoate/toluate 1,2-dioxygenase subunit alpha: benA; benzoate/toluate 1,2-dioxygenase subunit beta: benB; benzoate/toluate 1,2-dioxygenase reductase component: benC.
4) cis-1,2-Dihydroxy-4-methylcyclohexa-3,5-diene-1-carboxylate => 4-Methylcatechol. cis-1,2-Dihydroxy-4-methylcyclohexa-3,5-diene-1-carboxylate + NAD+ <=> 4-Methylcatechol + CO2 + NADH + H+ (R05292, EC 1.3.1.67). Catalysed by dihydroxycyclohexadiene carboxylate dehydrogenase: benD.
5) New starting compound: o-Toluate => 1,2-Dihydroxy-6-methylcyclohexa-3,5-dienecarboxylate. o-Toluate + Oxygen + NADH + H+ <=> 1,2-Dihydroxy-6-methylcyclohexa-3,5-dienecarboxylate + NAD+ (R05428, EC 1.14.12.-). Catalysed by benzoate/toluate 1,2-dioxygenase subunit alpha: benA; benzoate/toluate 1,2-dioxygenase subunit beta: benB; benzoate/toluate 1,2-dioxygenase reductase component: benC.
6) 1,2-Dihydroxy-6-methylcyclohexa-3,5-dienecarboxylate => 2,3-Dihydroxytoluene. 1,2-Dihydroxy-6-methylcyclohexa-3,5-dienecarboxylate + NAD+ <=> 2,3-Dihydroxytoluene + NADH + CO2 + H+ (R05314, EC 1.3.1.68). Catalysed by dihydroxycyclohexadiene carboxylate dehydrogenase: benD.
7) New starting compound: m-Methylbenzoate => 1,6-Dihydroxy-5-methylcyclohexa-2,4-dienecarboxylate. m-Methylbenzoate + NADH + Oxygen + H+ <=> 1,6-Dihydroxy-5-methylcyclohexa-2,4-dienecarboxylate + NAD+ (R05665, EC 1.14.12.-). Catalysed by benzoate/toluate 1,2-dioxygenase subunit alpha: benA; benzoate/toluate 1,2-dioxygenase subunit beta: benB; benzoate/toluate 1,2-dioxygenase reductase component: benC.
8) 1,6-Dihydroxy-5-methylcyclohexa-2,4-dienecarboxylate => 2,3-Dihydroxytoluene. 1,6-Dihydroxy-5-methylcyclohexa-2,4-dienecarboxylate + NAD+ <=> 2,3-Dihydroxytoluene + CO2 + NADH + H+ (R05309, EC 1.3.1.-). Catalysed by dihydroxycyclohexadiene carboxylate dehydrogenase: benD.

Reaction sequence 2:
1) Catechol => cis,cis-Muconate. Catechol + Oxygen <=> cis,cis-Muconate (R00817, EC 1.13.11.1). Catalysed by catechol 1,2-dioxygenase: catA1 (cg2636).
2) cis,cis-Muconate <=> (S)-5-Oxo-2,5-dihydrofuran-2-acetate (R06989, EC 5.5.1.1). Catalysed by muconate cycloisomerase: catB (cg2635).
3) (S)-5-Oxo-2,5-dihydrofuran-2-acetate <=> 2-Oxo-2,3-dihydrofuran-5-acetate (R06990, EC 5.3.3.4). Catalysed by muconolactone D-isomerase: catC (cg2634).
4) 2-Oxo-2,3-dihydrofuran-5-acetate => 3-Oxoadipate. 2-Oxo-2,3-dihydrofuran-5-acetate + H2O <=> 3-Oxoadipate (R02991, EC 3.1.1.24). Catalysed by 3-oxoadipate enol-lactonase: pcaL (cg2626).

Further reactions:
Catechol => 2-Hydroxymuconate semialdehyde. Catechol + Oxygen <=> 2-Hydroxymuconate semialdehyde (R00816, EC 1.13.11.2). Catalysed by catechol 2,3-dioxygenase: cg2290.
4-Methylcatechol => 2-Hydroxy-5-methyl-cis,cis-muconic semialdehyde. 4-Methylcatechol + Oxygen <=> 2-Hydroxy-5-methyl-cis,cis-muconic semialdehyde (R05295, EC 1.13.11.2). Catalysed by catechol 2,3-dioxygenase: cg2290.
trans-Cinnamate => cis-3-(3-Carboxyethenyl)-3,5-cyclohexadiene-1,2-diol. trans-Cinnamate + Oxygen + NADH + H+ <=> cis-3-(3-Carboxyethenyl)-3,5-cyclohexadiene-1,2-diol + NAD+ (R06783, EC 1.14.12.19). Catalysed by 3-phenylpropionate/trans-cinnamate dioxygenase ferredoxin reductase component: cg0639, cg2999.
4-Methylcatechol => 3-Methyl-cis,cis-hexadienedioate. 4-Methylcatechol + Oxygen <=> 3-Methyl-cis,cis-hexadienedioate (R05299, EC 1.13.11.1). Catalysed by catechol 1,2-dioxygenase: catA1.
3-Methyl-cis,cis-hexadienedioate <=> 3-Methylmuconolactone (R09229, EC 5.5.1.1). Catalysed by muconate cycloisomerase: catB.
Toluate => cis-1,2-Dihydroxy-4-methylcyclohexa-3,5-diene-1-carboxylate. Toluate + Oxygen + NADPH + H+ <=> cis-1,2-Dihydroxy-4-methylcyclohexa-3,5-diene-1-carboxylate + NADP+ (R05291, EC 1.14.12.-). Catalysed by benzoate/toluate 1,2-dioxygenase subunit alpha: benA; benzoate/toluate 1,2-dioxygenase subunit beta: benB; benzoate/toluate 1,2-dioxygenase reductase component: benC.
cis-1,2-Dihydroxy-4-methylcyclohexa-3,5-diene-1-carboxylate => 4-Methylcatechol. cis-1,2-Dihydroxy-4-methylcyclohexa-3,5-diene-1-carboxylate + NADP+ <=> 4-Methylcatechol + CO2 + NADPH + H+ (R05293, EC 1.3.1.67). Catalysed by dihydroxycyclohexadiene carboxylate dehydrogenase: benD.
3,4-Dihydroxybenzoate => 3-Carboxy-cis,cis-muconate. 3,4-Dihydroxybenzoate + Oxygen <=> 3-Carboxy-cis,cis-muconate (R01631, EC 1.13.11.3). Catalysed by protocatechuate 3,4-dioxygenase, alpha subunit: pcaG (cg2630); protocatechuate 3,4-dioxygenase, beta subunit: pcaH (cg2631).
3-Carboxy-cis,cis-muconate => 2-Carboxy-2,5-dihydro-5-oxofuran-2-acetate. 2-Carboxy-2,5-dihydro-5-oxofuran-2-acetate <=> 3-Carboxy-cis,cis-muconate (R03307, EC 5.5.1.2). Catalysed by 3-carboxy-cis,cis-muconate cycloisomerase: pcaB2 (cg2244), pcaB1 (cg2629).
2-Carboxy-2,5-dihydro-5-oxofuran-2-acetate => 2-Oxo-2,3-dihydrofuran-5-acetate. 2-Carboxy-2,5-dihydro-5-oxofuran-2-acetate <=> 2-Oxo-2,3-dihydrofuran-5-acetate + CO2 (R03470, EC 4.1.1.44). Catalysed by 4-carboxymuconolactone decarboxylase: cg1193, pcaI (cg2628).
4-Hydroxybenzoate => 3,4-Dihydroxybenzoate. 4-Hydroxybenzoate + Oxygen + NADPH + H+ <=> 3,4-Dihydroxybenzoate + NADP+ + H2O (R01298, EC 1.14.13.2). Catalysed by p-hydroxybenzoate 3-monooxygenase: pobB (cg1226).
Benzoate => (1R,6S)-1,6-Dihydroxycyclohexa-2,4-diene-1-carboxylate. Benzoate + NADPH + H+ + Oxygen <=> (1R,6S)-1,6-Dihydroxycyclohexa-2,4-diene-1-carboxylate + NADP+ (R05622, EC 1.14.12.10). Catalysed by benzoate/toluate 1,2-dioxygenase subunit alpha: benA; benzoate/toluate 1,2-dioxygenase subunit beta: benB; benzoate/toluate 1,2-dioxygenase reductase component: benC.
2,3-Dihydroxytoluene => 2-Hydroxy-6-keto-2,4-heptadienoate. 2,3-Dihydroxytoluene + Oxygen <=> 2-Hydroxy-6-keto-2,4-heptadienoate (R04089, EC 1.13.11.2). Catalysed by catechol 2,3-dioxygenase: cg2290.
3-Vinylcatechol => 2-Hydroxy-6-oxoocta-2,4,7-trienoate. 3-Vinylcatechol + Oxygen <=> 2-Hydroxy-6-oxoocta-2,4,7-trienoate (R05404, EC 1.13.11.2). Catalysed by catechol 2,3-dioxygenase: cg2290.
2-Chloromaleylacetate => 2-Maleylacetate. 2-Chloromaleylacetate + NADH <=> 2-Maleylacetate + NAD+ + Cl- (R05355, EC 1.3.1.32). Catalysed by maleylacetate reductase: tfdF (cg1310), tcbF (cg3386).
Phenylpropanoate => cis-3-(Carboxy-ethyl)-3,5-cyclo-hexadiene-1,2-diol. Phenylpropanoate + Oxygen + NADH + H+ <=> cis-3-(Carboxy-ethyl)-3,5-cyclo-hexadiene-1,2-diol + NAD+ (R06782, EC 1.14.12.19). Catalysed by 3-phenylpropionate/trans-cinnamate dioxygenase ferredoxin reductase component: cg0639, cg2999.
1-Hydroxymethylnaphthalene => 1-Naphthaldehyde. 1-Hydroxymethylnaphthalene + NAD+ <=> 1-Naphthaldehyde + NADH + H+ (R06917, EC 1.1.1.1). Catalysed by alcohol dehydrogenase, propanol-preferring: adhA (cg3107).
(2-Naphthyl)methanol => 2-Naphthaldehyde. (2-Naphthyl)methanol + NAD+ <=> 2-Naphthaldehyde + NADH + H+ (R06927, EC 1.1.1.1). Catalysed by alcohol dehydrogenase, propanol-preferring: adhA.
2-Bromomaleylacetate => 2-Maleylacetate. 2-Bromomaleylacetate + NADH + H+ <=> 2-Maleylacetate + NAD+ + Bromide (R07781, EC 1.3.1.32). Catalysed by maleylacetate reductase: tfdF, tcbF.
2-Fluorobenzoate => 6-Fluorocyclohexadiene-cis,cis-1,2-diol-1-carboxylate. 2-Fluorobenzoate + NADH + H+ + Oxygen <=> 6-Fluorocyclohexadiene-cis,cis-1,2-diol-1-carboxylate + NAD+ (R08101, EC 1.14.12.10). Catalysed by benzoate/toluate 1,2-dioxygenase subunit alpha: benA; benzoate/toluate 1,2-dioxygenase subunit beta: benB; benzoate/toluate 1,2-dioxygenase reductase component: benC.
3-Fluorobenzoate => 5-Fluorocyclohexadiene-cis,cis-1,2-diol-1-carboxylate. 3-Fluorobenzoate + NADH + H+ + Oxygen <=> 5-Fluorocyclohexadiene-cis,cis-1,2-diol-1-carboxylate + NAD+ (R08109, EC 1.14.12.10). Catalysed by benzoate/toluate 1,2-dioxygenase subunit alpha: benA; benzoate/toluate 1,2-dioxygenase subunit beta: benB; benzoate/toluate 1,2-dioxygenase reductase component: benC.
5-Fluorocyclohexadiene-cis,cis-1,2-diol-1-carboxylate => 4-Fluorocatechol. 5-Fluorocyclohexadiene-cis,cis-1,2-diol-1-carboxylate + NAD+ <=> 4-Fluorocatechol + NADH + CO2 + H+ (R08112, EC 1.3.1.25). Catalysed by dihydroxycyclohexadiene carboxylate dehydrogenase: benD.
4-Fluorobenzoate => 4-Fluorocyclohexadiene-cis,cis-1,2-diol-1-carboxylate. 4-Fluorobenzoate + NADH + H+ + Oxygen <=> 4-Fluorocyclohexadiene-cis,cis-1,2-diol-1-carboxylate + NAD+ (R08110, EC 1.14.12.10). Catalysed by benzoate/toluate 1,2-dioxygenase subunit alpha: benA; benzoate/toluate 1,2-dioxygenase subunit beta: benB; benzoate/toluate 1,2-dioxygenase reductase component: benC.
4-Fluorocyclohexadiene-cis,cis-1,2-diol-1-carboxylate => 4-Fluorocatechol. 4-Fluorocyclohexadiene-cis,cis-1,2-diol-1-carboxylate + NAD+ <=> 4-Fluorocatechol + NADH + CO2 + H+ (R08113, EC 1.3.1.25). Catalysed by dihydroxycyclohexadiene carboxylate dehydrogenase: benD.

This pathway is Degradation of aromatic compounds - Corynebacterium glutamicum ATCC 13032 (Bielefeld).
KEGG pathway cgb01220
Class: Pathway map

Modules complete in this genome:
Benzoate degradation, benzoate => catechol / methylbenzoate => methylcatechol (M00551)
Catechol ortho-cleavage, catechol => 3-oxoadipate (M00568)
